Vitamin B6 metabolism - Salmonella enterica subsp. enterica serovar Pullorum
KEGG pathway seep00750
Organism: Salmonella enterica subsp. enterica serovar Pullorum (Prokaryotes > Bacteria > Enterobacteria > Salmonella)
Derived from the reference map by orthology, which does not show that the pathway is active here.
Class: Metabolism > Metabolism of cofactors and vitamins

Pyridoxal phosphate biosynthesis, erythrose-4P => pyridoxal-P (module M00124, complete in this genome):
1) D-Erythrose 4-phosphate <=> 4-Phospho-D-erythronate. D-Erythrose 4-phosphate + NAD+ + H2O <=> 4-Phospho-D-erythronate + NADH + H+ (R01825, EC 1.2.1.72). Catalysed by D-erythrose 4-phosphate dehydrogenase: gapA (I137_14665).
2) 4-Phospho-D-erythronate <=> 2-Oxo-3-hydroxy-4-phosphobutanoate. 4-Phospho-D-erythronate + NAD+ <=> 2-Oxo-3-hydroxy-4-phosphobutanoate + NADH + H+ (R04210, EC 1.1.1.290). Catalysed by erythronate-4-phosphate dehydrogenase: I137_02365.
3) 2-Oxo-3-hydroxy-4-phosphobutanoate <=> O-Phospho-4-hydroxy-L-threonine. O-Phospho-4-hydroxy-L-threonine + 2-Oxoglutarate <=> 2-Oxo-3-hydroxy-4-phosphobutanoate + L-Glutamate (R05085, EC 2.6.1.52). Catalysed by phosphoserine aminotransferase: I137_09230.
4) O-Phospho-4-hydroxy-L-threonine => 2-Amino-3-oxo-4-phosphonooxybutyrate. O-Phospho-4-hydroxy-L-threonine + NAD+ <=> 2-Amino-3-oxo-4-phosphonooxybutyrate + NADH + H+ (R05681, EC 1.1.1.262). Catalysed by 4-hydroxythreonine-4-phosphate dehydrogenase: pdxA (I137_00425).
5) 2-Amino-3-oxo-4-phosphonooxybutyrate => 3-Amino-2-oxopropyl phosphate. 2-Amino-3-oxo-4-phosphonooxybutyrate <=> 3-Amino-2-oxopropyl phosphate + CO2 (R07406, EC 1.1.1.262). Catalysed by 4-hydroxythreonine-4-phosphate dehydrogenase: pdxA.
6) 3-Amino-2-oxopropyl phosphate => Pyridoxine phosphate. 3-Amino-2-oxopropyl phosphate + 1-Deoxy-D-xylulose 5-phosphate <=> Pyridoxine phosphate + Orthophosphate + 2 H2O (R05838, EC 2.6.99.2). Catalysed by pyridoxine 5-phosphate synthase: I137_01355.
7) Pyridoxine phosphate => Pyridoxal phosphate. Pyridoxine phosphate + Oxygen <=> Hydrogen peroxide + Pyridoxal phosphate (R00278, EC 1.4.3.5). Catalysed by pyridoxamine 5'-phosphate oxidase: I137_05840.

Further reactions:
- O-Phospho-4-hydroxy-L-threonine => 4-Hydroxy-L-threonine. O-Phospho-4-hydroxy-L-threonine + H2O <=> 4-Hydroxy-L-threonine + Orthophosphate (R05086, EC 4.2.3.1). Catalysed by threonine synthase: I137_00010.
- Pyridoxal => Pyridoxal phosphate. ATP + Pyridoxal <=> ADP + Pyridoxal phosphate (R00174, EC 2.7.1.35). Catalysed by pyridoxine kinase: pdxK (I137_02015), I137_05850.
- Pyridoxine <=> Pyridoxal. Pyridoxine + Oxygen <=> Pyridoxal + Hydrogen peroxide (R01711, EC 1.4.3.5). Catalysed by pyridoxamine 5'-phosphate oxidase: I137_05840.
- Pyridoxine => Pyridoxine phosphate. ATP + Pyridoxine <=> ADP + Pyridoxine phosphate (R01909, EC 2.7.1.35). Catalysed by pyridoxine kinase: pdxK, I137_05850.
- Pyridoxamine phosphate => Pyridoxal phosphate. Pyridoxamine phosphate + H2O + Oxygen <=> Pyridoxal phosphate + Ammonia + Hydrogen peroxide (R00277, EC 1.4.3.5). Catalysed by pyridoxamine 5'-phosphate oxidase: I137_05840.
- Pyridoxamine <=> Pyridoxal. Pyridoxamine + H2O + Oxygen <=> Pyridoxal + Ammonia + Hydrogen peroxide (R01710, EC 1.4.3.5). Catalysed by pyridoxamine 5'-phosphate oxidase: I137_05840.
- Pyridoxamine => Pyridoxamine phosphate. ATP + Pyridoxamine <=> ADP + Pyridoxamine phosphate (R02493, EC 2.7.1.35). Catalysed by pyridoxine kinase: pdxK, I137_05850.

Modules complete in this genome:
- Pyridoxal phosphate biosynthesis, erythrose-4P => pyridoxal-P (M00124)
